Glycerophospholipid metabolism in Staphylococcus aureus subsp aureus GR1 (part 2 of 2)
Subsystem of AGORA2 Staphylococcus aureus subsp aureus GR1, a genome-scale metabolic model of Staphylococcus aureus subsp aureus GR1, version 2.01. It holds 160 reactions and 22 genes.

reaction | equation | compartment | EC | gene rule | PMID
PGSAI14: isotetradecanoyl-CDPdiacylglycerolsn-glycerol-3-phosphate 3-phosphatidyltransferase | CDP-1,2-diisotetradecanoylglycerol (12-methyl-tridecanoyl, iso-C14) + Glycerol 3-phosphate => CMP + H+ + Phosphatidylglycerophosphate (12-methyltridecanoyl, iso-C14) | cytosol | 2.7.8.5 | OOK_RS0108255 | -
G3PATI15: isopentadecanoyl-glycerol-3-phosphate O-acyltransferase | Glycerol 3-phosphate + H+ + fa3coa,Iso-C15:0 CoA Isopentadecanoyl-CoA => 1-isopentadecanoyl-sn-glycerol 3-phosphate (13-methyl-tetradecanoyl, iso-C15) + CoA | cytosol | 2.3.1.15 | OOK_RS0104345 and OOK_RS0102945 | -
ACOAAGPATI15: isopentadecanoyl-1-acylglycerol-3-phosphate O-acyltransferase | 1-isopentadecanoyl-sn-glycerol 3-phosphate (13-methyl-tetradecanoyl, iso-C15) + fa3coa,Iso-C15:0 CoA Isopentadecanoyl-CoA => CoA + H+ + 1,2-diisopentadecanoyl-sn-glycerol 3-phosphate (13-methyl-tetradecanoyl, iso-C15) | cytosol | 2.3.1.51 | OOK_RS0104435 | -
DASYNI15: isopentadecanoyl-phosphatidate cytidylyltransferase | CTP + H+ + 1,2-diisopentadecanoyl-sn-glycerol 3-phosphate (13-methyl-tetradecanoyl, iso-C15) => CDP-1,2-diisopentadecanoylglycerol (13-methyl-tetradecanoyl, iso-C15) + Diphosphate | cytosol | 2.7.7.41 | OOK_RS0108365 | -
PGSAI15: isopentadecanoyl-CDPdiacylglycerolsn-glycerol-3-phosphate 3-phosphatidyltransferase | CDP-1,2-diisopentadecanoylglycerol (13-methyl-tetradecanoyl, iso-C15) + Glycerol 3-phosphate => CMP + H+ + Phosphatidylglycerophosphate (13-methyltetradecanoyl, iso-C15) | cytosol | 2.7.8.5 | OOK_RS0108255 | -
G3PATI16: isohexadecanoyl-glycerol-3-phosphate O-acyltransferase | Glycerol 3-phosphate + H+ + fa6coa,Iso-C16:0 CoA Isohexadecanoyl-CoA => 1-isohexadecanoyl-sn-glycerol 3-phosphate (14-methyl-pentadecanoyl, iso-C16) + CoA | cytosol | 2.3.1.15 | OOK_RS0102945 and OOK_RS0104345 | -
ACOAAGPATI16: isohexadecanoyl-1-acylglycerol-3-phosphate O-acyltransferase | 1-isohexadecanoyl-sn-glycerol 3-phosphate (14-methyl-pentadecanoyl, iso-C16) + fa6coa,Iso-C16:0 CoA Isohexadecanoyl-CoA => CoA + H+ + 1,2-diisohexadecanoyl-sn-glycerol 3-phosphate (14-methyl-pentadecanoyl, iso-C16) | cytosol | 2.3.1.51 | OOK_RS0104435 | -
DASYNI16: isohexadecanoyl-phosphatidate cytidylyltransferase | CTP + H+ + 1,2-diisohexadecanoyl-sn-glycerol 3-phosphate (14-methyl-pentadecanoyl, iso-C16) => CDP-1,2-diisohexadecanoylglycerol (14-methyl-pentadecanoyl, iso-C16) + Diphosphate | cytosol | 2.7.7.41 | OOK_RS0108365 | -
PGSAI16: isohexadecanoyl-CDPdiacylglycerolsn-glycerol-3-phosphate 3-phosphatidyltransferase | CDP-1,2-diisohexadecanoylglycerol (14-methyl-pentadecanoyl, iso-C16) + Glycerol 3-phosphate => CMP + H+ + Phosphatidylglycerophosphate (14-methylpentadecanoyl, iso-C16) | cytosol | 2.7.8.5 | OOK_RS0108255 | -
G3PATI17: isoheptadecanoyl-glycerol-3-phosphate O-acyltransferase | Glycerol 3-phosphate + fa11coa, Iso-C17:0 CoA Isoheptadecanoyl-CoA => 1-isoheptadecanoyl-sn-glycerol 3-phosphate (15-methyl-hexadecanoyl, iso-C17) + CoA | cytosol | 2.3.1.15 | OOK_RS0104345 and OOK_RS0102945 | -
ACOAAGPATI17: isoheptadecanoyl-1-acylglycerol-3-phosphate O-acyltransferase | 1-isoheptadecanoyl-sn-glycerol 3-phosphate (15-methyl-hexadecanoyl, iso-C17) + fa11coa, Iso-C17:0 CoA Isoheptadecanoyl-CoA => CoA + 1,2-diisoheptadecanoyl-sn-glycerol 3-phosphate (15-methyl-hexadecanoyl, iso-C17) | cytosol | 2.3.1.51 | OOK_RS0104435 | -
DASYNI17: isoheptadecanoyl-phosphatidate cytidylyltransferase | CTP + H+ + 1,2-diisoheptadecanoyl-sn-glycerol 3-phosphate (15-methyl-hexadecanoyl, iso-C17) => CDP-1,2-diisoheptadecanoylglycerol (15-methyl-hexadecanoyl, iso-C17) + Diphosphate | cytosol | 2.7.7.41 | OOK_RS0108365 | -
PGSAI17: isoheptadecanoyl-CDPdiacylglycerolsn-glycerol-3-phosphate 3-phosphatidyltransferase | CDP-1,2-diisoheptadecanoylglycerol (15-methyl-hexadecanoyl, iso-C17) + Glycerol 3-phosphate => CMP + H+ + Phosphatidylglycerophosphate (15-methyl-hexadecanoyl, iso-C17) | cytosol | 2.7.8.5 | OOK_RS0108255 | -
PGPPI17: isoheptadecanoyl-Phosphatidylglycerophosphate phosphohydrolase | H2O + Phosphatidylglycerophosphate (15-methyl-hexadecanoyl, iso-C17) => Phosphatidylglycerol (15-methyl-hexadecanoyl, iso-C17) + phosphate | cytosol | 3.1.3.27 | - | -
PSSAI17: isoheptadecanoyl-CDPdiacylglycerol-serine O-phosphatidyltransferase | CDP-1,2-diisoheptadecanoylglycerol (15-methyl-hexadecanoyl, iso-C17) + L-serine => CMP + H+ + Phosphatidylserine (15-methyl-hexadecanoyl, iso-C17) | cytosol | 2.7.8.8 | - | -
PSDI17: isoheptadecanoyl-phosphatidylserine decarboxylase | H+ + Phosphatidylserine (15-methyl-hexadecanoyl, iso-C17) => CO2 + Phosphatidylethanolamine (15-methyl-hexadecanoyl, iso-C17) | cytosol | 4.1.1.65 | - | -
PAI17P: isoheptadecanoyl-phosphatidic acid phosphatase | H2O + 1,2-diisoheptadecanoyl-sn-glycerol 3-phosphate (15-methyl-hexadecanoyl, iso-C17) => 1,2-Diisoheptadecanoyl-sn-glycerol + phosphate | cytosol | 3.1.3.4 | - | -
IHDGK: isoheptadecanoyl-Diacylglycerol kinase | 1,2-Diisoheptadecanoyl-sn-glycerol + ATP => ADP + H+ + 1,2-diisoheptadecanoyl-sn-glycerol 3-phosphate (15-methyl-hexadecanoyl, iso-C17) | cytosol | 2.7.1.107 | OOK_RS0105220 | -
G3PCT: glycerol-3-phosphate cytidylyltransferase | CTP + Glycerol 3-phosphate + H+ => CDPglycerol + Diphosphate | cytosol | 2.7.7.39 | OOK_RS0100930 | -
G3PD1: Glycerol-3-Phosphate Dehydrogenase (NAD) | Glycerol 3-phosphate + NAD+ <=> Dihydroxyacetone phosphate + H+ + NADH | cytosol | 1.1.1.94 | OOK_RS0109485 | -
ALKP: Alkaline Phosphatase | Dihydroxyacetone phosphate + H2O => glycerone + phosphate | cytosol | 3.1.3.1 | OOK_RS0101960 | -
G3PD2: glycerol-3-phosphate dehydrogenase (NADP) | Glycerol 3-phosphate + NADP+ => Dihydroxyacetone phosphate + H+ + NADPH | cytosol | 1.1.1.94 | OOK_RS0109485 | -
G3PD5: glycerol-3-phosphate dehydrogenase (ubiquinone-8) | Glycerol 3-phosphate + Ubiquinone-8 => Dihydroxyacetone phosphate + Ubiquinol-8 | cytosol | 1.1.99.5 | OOK_RS0108170 | -
G3PD6: glycerol-3-phosphate dehydrogenase (menaquinone-8) | Glycerol 3-phosphate + Menaquinone 8 => Dihydroxyacetone phosphate + Menaquinol 8 | cytosol | 1.1.99.5 | OOK_RS0108170 | -
G3PD7: glycerol-3-phosphate dehydrogenase (demethylmenaquinone-8) | 2-Demethylmenaquinone 8 + Glycerol 3-phosphate => 2-Demethylmenaquinol 8 + Dihydroxyacetone phosphate | cytosol | 1.1.99.5 | OOK_RS0108170 | -
G3PD8i: glycerol 3 phosphate dehydrogenase FAD irreversible | FAD + Glycerol 3-phosphate => Dihydroxyacetone phosphate + FADH2 | cytosol | - | OOK_RS0108170 | -
PSSA180: Phosphatidylserine syntase (n-C18:0) | CDP-1,2-dioctadecanoylglycerol + L-serine => CMP + H+ + phosphatidylserine (dioctadecanoyl, n-C18:0) | cytosol | 2.7.8.8 | - | -
PSD180: Phosphatidylserine decarboxylase (n-C18:0) | H+ + phosphatidylserine (dioctadecanoyl, n-C18:0) => CO2 + phosphatidylethanolamine (dioctadecanoyl, n-C18:0) | cytosol | 4.1.1.65 | - | -
AIPDUDPMG: anteisopentadecanoyl-UDP-glucosyltransferase (monoglucosyl) | 1,2-Dianteisopentadecanoyl-sn-glycerol + UDPglucose <=> H+ + Monoglucosyl-1,2 dianteisopentadecanoylglycerol + UDP | cytosol | - | OOK_RS0103210 | -
AIPDUDPG: anteisopentadecanoyl-UDP-glucosyltransferase (diglucosyl) | Monoglucosyl-1,2 dianteisopentadecanoylglycerol + UDPglucose <=> Diglucosyl-1,2 dianteisopentadecanoylglycerol + H+ + UDP | cytosol | - | OOK_RS0103210 | -
CHCOAL: 6-carboxyhexanoate-CoA ligase | ATP + CoA + Pimelate => AMP + Pimeloyl-CoA + Diphosphate | cytosol | 6.2.1.14 | - | -
DAGK120: diacylglycerol kinase (n-C12:0) | 1,2-Diacyl-sn-glycerol (didodecanoyl, n-C12:0) + ATP => ADP + H+ + 1,2-didodecanoyl-sn-glycerol 3-phosphate | cytosol | 2.7.1.107 | OOK_RS0105220 | -
DAGK140: diacylglycerol kinase (n-C14:0) | 1,2-Diacyl-sn-glycerol (ditetradecanoyl, n-C14:0) + ATP => ADP + H+ + 1,2-ditetradecanoyl-sn-glycerol 3-phosphate | cytosol | 2.7.1.107 | OOK_RS0105220 | -
DAGK141: diacylglycerol kinase (n-C14:1) | 1,2-Diacyl-sn-glycerol (ditetradec-7-enoyl, n-C14:1) + ATP => ADP + H+ + 1,2-ditetradec-7-enoyl-sn-glycerol 3-phosphate | cytosol | 2.7.1.107 | OOK_RS0105220 | -
DAGK160: diacylglycerol kinase (n-C16:0) | 1,2-Diacyl-sn-glycerol (dihexadecanoyl, n-C16:0) + ATP => ADP + H+ + 1,2-dihexadecanoyl-sn-glycerol 3-phosphate | cytosol | 2.7.1.107 | OOK_RS0105220 | -
DAGK161: diacylglycerol kinase (n-C16:1) | 1,2-Diacyl-sn-glycerol (dihexadec-9-enoyl, n-C16:1) + ATP => ADP + H+ + 1,2-dihexadec-9-enoyl-sn-glycerol 3-phosphate | cytosol | 2.7.1.107 | OOK_RS0105220 | -
DAGK181: diacylglycerol kinase (n-C18:1) | 1,2-Diacyl-sn-glycerol (dioctadec-11-enoyl, n-C18:1) + ATP => ADP + H+ + 1,2-dioctadec-11-enoyl-sn-glycerol 3-phosphate | cytosol | 2.7.1.107 | OOK_RS0105220 | -
GPDDA1: Glycerophosphodiester Phosphodiesterase (Glycerophosphocholine) | sn-Glycero-3-phosphocholine + H2O => Choline + Glycerol 3-phosphate + H+ | cytosol | 3.1.4.2, 3.1.4.46 | (OOK_RS0114360 or OOK_RS0103755) or (OOK_RS0110135 or OOK_RS0106065 or OOK_RS0104470) | -
IAPDGK: anteisopentadecanoyl-Diacylglycerol kinase | 1,2-Dianteisopentadecanoyl-sn-glycerol + ATP => ADP + H+ + 1,2-dianteisopentadecanoyl-sn-glycerol 3-phosphate (12-methyl-tetradecanoyl, anteiso-C15) | cytosol | 2.7.1.107 | OOK_RS0105220 | -
IHXDGK: isohexadecanoyl-Diacylglycerol kinase | 1,2-Diisohexadecanoyl-sn-glycerol + ATP => ADP + H+ + 1,2-diisohexadecanoyl-sn-glycerol 3-phosphate (14-methyl-pentadecanoyl, iso-C16) | cytosol | 2.7.1.107 | OOK_RS0105220 | -
IPDGK: isopentadecanoyl-Diacylglycerol kinase | 1,2-Diisopentadecanoyl-sn-glycerol + ATP => ADP + H+ + 1,2-diisopentadecanoyl-sn-glycerol 3-phosphate (13-methyl-tetradecanoyl, iso-C15) | cytosol | 2.7.1.107 | OOK_RS0105220 | -
ITDGK: isotetradecanoyl-Diacylglycerol kinase | 1,2-Diisotetradecanoyl-sn-glycerol + ATP => ADP + H+ + 1,2-diisotetradecanoyl-sn-glycerol 3-phosphate (12-methyl-tridecanoyl, iso-C14) | cytosol | 2.7.1.107 | OOK_RS0105220 | -
LPLIPAL1E120: Lysophospholipase L1 (2-acylglycerophosphoethanolamine, n-C12:0) | 1-Acyl-sn-glycero-3-phosphoethanolamine (n-C12:0) + H2O => laurate + sn-Glycero-3-phosphoethanolamine + H+ | cytosol | 3.1.1.5 | OOK_RS0108165 or OOK_RS0111430 | -
GPDDA2: Glycerophosphodiester phosphodiesterase (Glycerophosphoethanolamine) | sn-Glycero-3-phosphoethanolamine + H2O => Ethanolamine + Glycerol 3-phosphate + H+ | cytosol | 3.1.4.46 | (OOK_RS0114360 or OOK_RS0103755) or (OOK_RS0104470 or OOK_RS0106065 or OOK_RS0110135) | -
LPLIPAL1E140: Lysophospholipase L1 (2-acylglycerophosphoethanolamine, n-C14:0) | 1-Acyl-sn-glycero-3-phosphoethanolamine (n-C14:0) + H2O => sn-Glycero-3-phosphoethanolamine + H+ + tetradecanoate (n-C14:0) | cytosol | 3.1.1.5 | OOK_RS0108165 or OOK_RS0111430 | -
LPLIPAL1E141: Lysophospholipase L1 (2-acylglycerophosphoethanolamine, n-C14:1) | 1-Acyl-sn-glycero-3-phosphoethanolamine (n-C14:1) + H2O => sn-Glycero-3-phosphoethanolamine + H+ + tetradecenoate (n-C14:1) | cytosol | 3.1.1.5 | OOK_RS0111430 or OOK_RS0108165 | -
LPLIPAL1E160: Lysophospholipase L1 (2-acylglycerophosphoethanolamine, n-C16:0) | 1-Acyl-sn-glycero-3-phosphoethanolamine (n-C16:0) + H2O => sn-Glycero-3-phosphoethanolamine + H+ + Hexadecanoate (n-C16:0) | cytosol | 3.1.1.5 | OOK_RS0111430 or OOK_RS0108165 | -
LPLIPAL1E161: Lysophospholipase L1 (2-acylglycerophosphoethanolamine, n-C16:1) | 1-Acyl-sn-glycero-3-phosphoethanolamine (n-C16:1) + H2O => sn-Glycero-3-phosphoethanolamine + H+ + Hexadecenoate (n-C16:1) | cytosol | 3.1.1.5 | OOK_RS0108165 or OOK_RS0111430 | -
LPLIPAL1E180: Lysophospholipase L1 (2-acylglycerophosphoethanolamine, n-C18:0) | 1-Acyl-sn-glycero-3-phosphoethanolamine (n-C18:0) + H2O => sn-Glycero-3-phosphoethanolamine + H+ + octadecanoate (n-C18:0) | cytosol | 3.1.1.5 | OOK_RS0108165 or OOK_RS0111430 | -
LPLIPAL1E181: Lysophospholipase L1 (2-acylglycerophosphoethanolamine, n-C18:1) | 1-Acyl-sn-glycero-3-phosphoethanolamine (n-C18:1) + H2O => sn-Glycero-3-phosphoethanolamine + H+ + octadecenoate (n-C18:1) | cytosol | 3.1.1.5 | OOK_RS0111430 or OOK_RS0108165 | -
LPLIPAL1G120: Lysophospholipase L1 (2-acylglycerophosphoglycerol, n-C12:0) | 1-Acyl-sn-glycero-3-phosphoglycerol (n-C12:0) + H2O => laurate + Glycerophosphoglycerol + H+ | cytosol | 3.1.1.5 | OOK_RS0111430 or OOK_RS0108165 | -
GPDDA4: Glycerophosphodiester phosphodiesterase (Glycerophosphoglycerol) | Glycerophosphoglycerol + H2O => Glycerol 3-phosphate + Glycerol + H+ | cytosol | 3.1.4.46 | (OOK_RS0114360 or OOK_RS0103755) or (OOK_RS0104470 or OOK_RS0106065 or OOK_RS0110135) | -
LPLIPAL1G140: Lysophospholipase L1 (2-acylglycerophosphoglycerol, n-C14:0) | 1-Acyl-sn-glycero-3-phosphoglycerol (n-C14:0) + H2O => Glycerophosphoglycerol + H+ + tetradecanoate (n-C14:0) | cytosol | 3.1.1.5 | OOK_RS0108165 or OOK_RS0111430 | -
LPLIPAL1G141: Lysophospholipase L1 (2-acylglycerophosphoglycerol, n-C14:1) | 1-Acyl-sn-glycero-3-phosphoglycerol (n-C14:1) + H2O => Glycerophosphoglycerol + H+ + tetradecenoate (n-C14:1) | cytosol | 3.1.1.5 | OOK_RS0111430 or OOK_RS0108165 | -
LPLIPAL1G160: Lysophospholipase L1 (2-acylglycerophosphoglycerol, n-C16:0) | 1-Acyl-sn-glycero-3-phosphoglycerol (n-C16:0) + H2O => Glycerophosphoglycerol + H+ + Hexadecanoate (n-C16:0) | cytosol | 3.1.1.5 | OOK_RS0108165 or OOK_RS0111430 | -
LPLIPAL1G161: Lysophospholipase L1 (2-acylglycerophosphoglycerol, n-C16:1) | 1-Acyl-sn-glycero-3-phosphoglycerol (n-C16:1) + H2O => Glycerophosphoglycerol + H+ + Hexadecenoate (n-C16:1) | cytosol | 3.1.1.5 | OOK_RS0111430 or OOK_RS0108165 | -
LPLIPAL1G180: Lysophospholipase L1 (2-acylglycerophosphoglycerol, n-C18:0) | 1-Acyl-sn-glycero-3-phosphoglycerol (n-C18:0) + H2O => Glycerophosphoglycerol + H+ + octadecanoate (n-C18:0) | cytosol | 3.1.1.5 | OOK_RS0108165 or OOK_RS0111430 | -
LPLIPAL1G181: Lysophospholipase L1 (2-acylglycerophosphoglycerol, n-C18:1) | 1-Acyl-sn-glycero-3-phosphoglycerol (n-C18:1) + H2O => Glycerophosphoglycerol + H+ + octadecenoate (n-C18:1) | cytosol | 3.1.1.5 | OOK_RS0108165 or OOK_RS0111430 | -
LPLIPAL2A120: Lysophospholipase L2 (2-acylglycerophosphotidate, n-C12:0) | 2-dodecanoyl-sn-glycerol 3-phosphate + H2O => laurate + Glycerol 3-phosphate + 2 H+ | cytosol | 3.1.1.5 | OOK_RS0111430 or OOK_RS0108165 | -
LPLIPAL2A140: Lysophospholipase L2 (2-acylglycerophosphotidate, n-C14:0) | 2-tetradecanoyl-sn-glycerol 3-phosphate + H2O => Glycerol 3-phosphate + 2 H+ + tetradecanoate (n-C14:0) | cytosol | 3.1.1.5 | OOK_RS0111430 or OOK_RS0108165 | -
LPLIPAL2A141: Lysophospholipase L2 (2-acylglycerophosphotidate, n-C14:1) | 2-tetradec-7-enoyl-sn-glycerol 3-phosphate + H2O => Glycerol 3-phosphate + 2 H+ + tetradecenoate (n-C14:1) | cytosol | 3.1.1.5 | OOK_RS0111430 or OOK_RS0108165 | -
LPLIPAL2A160: Lysophospholipase L2 (2-acylglycerophosphotidate, n-C16:0) | 2-hexadecanoyl-sn-glycerol 3-phosphate + H2O => Glycerol 3-phosphate + 2 H+ + Hexadecanoate (n-C16:0) | cytosol | 3.1.1.5 | OOK_RS0111430 or OOK_RS0108165 | -
LPLIPAL2A161: Lysophospholipase L2 (2-acylglycerophosphotidate, n-C16:1) | 2-hexadec-9-enoyl-sn-glycerol 3-phosphate + H2O => Glycerol 3-phosphate + 2 H+ + Hexadecenoate (n-C16:1) | cytosol | 3.1.1.5 | OOK_RS0111430 or OOK_RS0108165 | -
LPLIPAL2A180: Lysophospholipase L2 (2-acylglycerophosphotidate, n-C18:0) | 2-octadecanoyl-sn-glycerol 3-phosphate + H2O => Glycerol 3-phosphate + 2 H+ + octadecanoate (n-C18:0) | cytosol | 3.1.1.5 | OOK_RS0108165 or OOK_RS0111430 | -
LPLIPAL2A181: Lysophospholipase L2 (2-acylglycerophosphotidate, n-C18:1) | 2-octadec-11-enoyl-sn-glycerol 3-phosphate + H2O => Glycerol 3-phosphate + 2 H+ + octadecenoate (n-C18:1) | cytosol | 3.1.1.5 | OOK_RS0111430 or OOK_RS0108165 | -
LPLIPAL2E120: Lysophospholipase L2 (2-acylglycerophosphoethanolamine, n-C12:0) | 2-Acyl-sn-glycero-3-phosphoethanolamine (n-C12:0) + H2O => laurate + sn-Glycero-3-phosphoethanolamine + H+ | cytosol | 3.1.1.5 | OOK_RS0108165 or OOK_RS0111430 | -
LPLIPAL2E140: Lysophospholipase L2 (2-acylglycerophosphoethanolamine, n-C14:0) | 2-Acyl-sn-glycero-3-phosphoethanolamine (n-C14:0) + H2O => sn-Glycero-3-phosphoethanolamine + H+ + tetradecanoate (n-C14:0) | cytosol | 3.1.1.5 | OOK_RS0111430 or OOK_RS0108165 | -
LPLIPAL2E141: Lysophospholipase L2 (2-acylglycerophosphoethanolamine, n-C14:1) | 2-Acyl-sn-glycero-3-phosphoethanolamine (n-C14:1) + H2O => sn-Glycero-3-phosphoethanolamine + H+ + tetradecenoate (n-C14:1) | cytosol | 3.1.1.5 | OOK_RS0108165 or OOK_RS0111430 | -
LPLIPAL2E160: Lysophospholipase L2 (2-acylglycerophosphoethanolamine, n-C16:0) | 2-Acyl-sn-glycero-3-phosphoethanolamine (n-C16:0) + H2O => sn-Glycero-3-phosphoethanolamine + H+ + Hexadecanoate (n-C16:0) | cytosol | 3.1.1.5 | OOK_RS0111430 or OOK_RS0108165 | -
LPLIPAL2E161: Lysophospholipase L2 (2-acylglycerophosphoethanolamine, n-C16:1) | 2-Acyl-sn-glycero-3-phosphoethanolamine (n-C16:1) + H2O => sn-Glycero-3-phosphoethanolamine + H+ + Hexadecenoate (n-C16:1) | cytosol | 3.1.1.5 | OOK_RS0111430 or OOK_RS0108165 | -
LPLIPAL2E180: Lysophospholipase L2 (2-acylglycerophosphoethanolamine, n-C18:0) | 2-Acyl-sn-glycero-3-phosphoethanolamine (n-C18:0) + H2O => sn-Glycero-3-phosphoethanolamine + H+ + octadecanoate (n-C18:0) | cytosol | 3.1.1.5 | OOK_RS0108165 or OOK_RS0111430 | -
LPLIPAL2E181: Lysophospholipase L2 (2-acylglycerophosphoethanolamine, n-C18:1) | 2-Acyl-sn-glycero-3-phosphoethanolamine (n-C18:1) + H2O => sn-Glycero-3-phosphoethanolamine + H+ + octadecenoate (n-C18:1) | cytosol | 3.1.1.5 | OOK_RS0108165 or OOK_RS0111430 | -
LPLIPAL2G120: Lysophospholipase L2 (2-acylglycerophosphoglycerol, n-C12:0) | 2-Acyl-sn-glycero-3-phosphoglycerol (n-C12:0) + H2O => laurate + Glycerophosphoglycerol + H+ | cytosol | 3.1.1.5 | OOK_RS0111430 or OOK_RS0108165 | -
LPLIPAL2G140: Lysophospholipase L2 (2-acylglycerophosphoglycerol, n-C14:0) | 2-Acyl-sn-glycero-3-phosphoglycerol (n-C14:0) + H2O => Glycerophosphoglycerol + H+ + tetradecanoate (n-C14:0) | cytosol | 3.1.1.5 | OOK_RS0108165 or OOK_RS0111430 | -
LPLIPAL2G141: Lysophospholipase L2 (2-acylglycerophosphoglycerol, n-C14:1) | 2-Acyl-sn-glycero-3-phosphoglycerol (n-C14:1) + H2O => Glycerophosphoglycerol + H+ + tetradecenoate (n-C14:1) | cytosol | 3.1.1.5 | OOK_RS0111430 or OOK_RS0108165 | -
LPLIPAL2G160: Lysophospholipase L2 (2-acylglycerophosphoglycerol, n-C16:0) | 2-Acyl-sn-glycero-3-phosphoglycerol (n-C16:0) + H2O => Glycerophosphoglycerol + H+ + Hexadecanoate (n-C16:0) | cytosol | 3.1.1.5 | OOK_RS0111430 or OOK_RS0108165 | -
LPLIPAL2G161: Lysophospholipase L2 (2-acylglycerophosphoglycerol, n-C16:1) | 2-Acyl-sn-glycero-3-phosphoglycerol (n-C16:1) + H2O => Glycerophosphoglycerol + H+ + Hexadecenoate (n-C16:1) | cytosol | 3.1.1.5 | OOK_RS0108165 or OOK_RS0111430 | -
LPLIPAL2G180: Lysophospholipase L2 (2-acylglycerophosphoglycerol, n-C18:0) | 2-Acyl-sn-glycero-3-phosphoglycerol (n-C18:0) + H2O => Glycerophosphoglycerol + H+ + octadecanoate (n-C18:0) | cytosol | 3.1.1.5 | OOK_RS0111430 or OOK_RS0108165 | -
LPLIPAL2G181: Lysophospholipase L2 (2-acylglycerophosphoglycerol, n-C18:1) | 2-Acyl-sn-glycero-3-phosphoglycerol (n-C18:1) + H2O => Glycerophosphoglycerol + H+ + octadecenoate (n-C18:1) | cytosol | 3.1.1.5 | OOK_RS0111430 or OOK_RS0108165 | -